AGORA2 Escherichia coli TW11681: Transport, periplasmatic (part 1 of 6)
Organism: Escherichia coli TW11681
1142 reactions.

- 1,5-Diaminopentane [extracellular space] <-> 1,5-Diaminopentane [periplasm]. 1,5-Diaminopentane diffusion extracellular to periplasm, no gene assigned.
- 1,5-Diaminopentane [cytosol] + H+ [periplasm] + L-lysine [periplasm] <-> 1,5-Diaminopentane [periplasm] + H+ [cytosol] + L-lysine [cytosol]. Lysine/Cadaverine antiporter, periplasmatic, no gene assigned.
- H+ [periplasm] + L-lysine [periplasm] <-> H+ [cytosol] + L-lysine [cytosol]. L-lysine reversible transport via proton symport, periplasmatic, no gene assigned.
- H+ [periplasm] + L-lysine [cytosol] -> H+ [cytosol] + L-lysine [periplasm]. L-lysine transport out via proton antiport (cytoplasm to extracellular), periplasmatic, no gene assigned.
- L-lysine [extracellular space] <-> L-lysine [periplasm]. L-lysine diffusion extracellular to periplasm, no gene assigned.
- 1,5-Diaminopentane [cytosol] -> 1,5-Diaminopentane [periplasm]. 1,5-Diaminopentane (cadaverine) export, periplasmatic, no gene assigned.
- 1-hydroxy S-ibuprofen-glucuronide [extracellular space] <-> 1-hydroxy S-ibuprofen-glucuronide [periplasm]. 1-hydroxy S-ibuprofen-glucuronide diffusion extracellular to periplasm, no gene assigned.
- 1-hydroxy S-ibuprofen-glucuronide [periplasm] + H+ [periplasm] -> 1-hydroxy S-ibuprofen-glucuronide [cytosol] + H+ [cytosol]. Glucuronate transport in via proton symport (in),1-hydroxy S-ibuprofen-glucuronide, periplasmatic, no gene assigned.
- 1-hydroxy S-ibuprofen [cytosol] -> 1-hydroxy S-ibuprofen [periplasm]. beta-glucuronidase reaction product export,1-hydroxy S-ibuprofen, periplasmatic, no gene assigned.
- 1-hydroxy S-ibuprofen [extracellular space] <-> 1-hydroxy S-ibuprofen [periplasm]. 1-hydroxy S-ibuprofen diffusion extracellular to periplasm, no gene assigned.
- 1-OH-midazolam-glucuronide [extracellular space] <-> 1-OH-midazolam-glucuronide [periplasm]. 1-OH-midazolam-glucuronide diffusion extracellular to periplasm, no gene assigned.
- 1-OH-midazolam-glucuronide [periplasm] + H+ [periplasm] -> 1-OH-midazolam-glucuronide [cytosol] + H+ [cytosol]. Glucuronate transport in via proton symport 1-OH-midazolam-glucuronide, periplasmatic, no gene assigned.
- 1-OH-midazolam [cytosol] -> 1-OH-midazolam [periplasm]. beta-glucuronidase reaction product export 1-OH-midazolam, periplasmatic, no gene assigned.
- 1-OH-midazolam [extracellular space] <-> 1-OH-midazolam [periplasm]. 1-OH-midazolam diffusion extracellular to periplasm, no gene assigned.
- 2-Dehydro-3-deoxy-D-gluconate [extracellular space] <-> 2-Dehydro-3-deoxy-D-gluconate [periplasm]. 2-Dehydro-3-deoxy-D-gluconate diffusion extracellular to periplasm, no gene assigned.
- 2-Dehydro-3-deoxy-D-gluconate [periplasm] + H+ [periplasm] <-> 2-Dehydro-3-deoxy-D-gluconate [cytosol] + H+ [cytosol]. 2-dehydro-3-deoxy-D-gluconate transport via proton symport, reversible, periplasmatic, no gene assigned.
- 2-Demethylmenaquinone 8 [extracellular space] <-> 2-Demethylmenaquinone 8 [periplasm]. 2-Demethylmenaquinone 8 diffusion extracellular to periplasm, no gene assigned.
- 2-Demethylmenaquinone 8 [periplasm] + ATP [cytosol] + H2O [cytosol] -> 2-Demethylmenaquinone 8 [cytosol] + ADP [cytosol] + H+ [cytosol] + phosphate [cytosol]. 2-Demethylmenaquinone 8 uptake via ABC transporter, periplasmatic, no gene assigned.
- 2-hydroxy-atorvastatin-acyl-glucuronide [extracellular space] <-> 2-hydroxy-atorvastatin-acyl-glucuronide [periplasm]. 2-hydroxy-atorvastatin-acyl-glucuronide diffusion extracellular to periplasm, no gene assigned.
- 2-hydroxy-atorvastatin-acyl-glucuronide [periplasm] + H+ [periplasm] -> 2-hydroxy-atorvastatin-acyl-glucuronide [cytosol] + H+ [cytosol]. Glucuronate transport in via proton symport 2-hydroxy-atorvastatin-acyl-glucuronide, periplasmatic, no gene assigned.
- 2-hydroxy-atorvastatin-acid / ortho-hydroxy-atorvastatin acid [cytosol] -> 2-hydroxy-atorvastatin-acid / ortho-hydroxy-atorvastatin acid [periplasm]. beta-glucuronidase reaction product export 2-hydroxy-atorvastatin-acid / ortho-hydroxy-atorvastatin acid, periplasmatic, no gene assigned.
- 2-hydroxy-atorvastatin-acid / ortho-hydroxy-atorvastatin acid [extracellular space] <-> 2-hydroxy-atorvastatin-acid / ortho-hydroxy-atorvastatin acid [periplasm]. 2-hydroxy-atorvastatin-acid / ortho-hydroxy-atorvastatin acid diffusion extracellular to periplasm, no gene assigned.
- 2-hydroxy-atorvastatin-lactone-glucuronide [extracellular space] <-> 2-hydroxy-atorvastatin-lactone-glucuronide [periplasm]. 2-hydroxy-atorvastatin-lactone-glucuronide diffusion extracellular to periplasm, no gene assigned.
- 2-hydroxy-atorvastatin-lactone-glucuronide [periplasm] + H+ [periplasm] -> 2-hydroxy-atorvastatin-lactone-glucuronide [cytosol] + H+ [cytosol]. Glucuronate transport in via proton symport 2-hydroxy-atorvastatin-lactone-glucuronide, periplasmatic, no gene assigned.
- 2-hydroxy-atorvastatin-lactone / ortho-hydroxy-atorvastatin lactone [cytosol] -> 2-hydroxy-atorvastatin-lactone / ortho-hydroxy-atorvastatin lactone [periplasm]. beta-glucuronidase reaction product export 2-hydroxy-atorvastatin-lactone / ortho-hydroxy-atorvastatin lactone, periplasmatic, no gene assigned.
- 2-hydroxy-atorvastatin-lactone / ortho-hydroxy-atorvastatin lactone [extracellular space] <-> 2-hydroxy-atorvastatin-lactone / ortho-hydroxy-atorvastatin lactone [periplasm]. 2-hydroxy-atorvastatin-lactone / ortho-hydroxy-atorvastatin lactone diffusion extracellular to periplasm, no gene assigned.
- 2-hydroxy S-ibuprofen-glucuronide [extracellular space] <-> 2-hydroxy S-ibuprofen-glucuronide [periplasm]. 2-hydroxy S-ibuprofen-glucuronide diffusion extracellular to periplasm, no gene assigned.
- 2-hydroxy S-ibuprofen-glucuronide [periplasm] + H+ [periplasm] -> 2-hydroxy S-ibuprofen-glucuronide [cytosol] + H+ [cytosol]. Glucuronate transport in via proton symport (in),2-hydroxy S-ibuprofen-glucuronide, periplasmatic, no gene assigned.
- 2-hydroxy-S-ibuprofen [cytosol] -> 2-hydroxy-S-ibuprofen [periplasm]. beta-glucuronidase reaction product export,2-hydroxy-S-ibuprofen, periplasmatic, no gene assigned.
- 2-hydroxy-S-ibuprofen [extracellular space] <-> 2-hydroxy-S-ibuprofen [periplasm]. 2-hydroxy-S-ibuprofen diffusion extracellular to periplasm, no gene assigned.
- 2-Hydroxyphenylacetate [extracellular space] <-> 2-Hydroxyphenylacetate [periplasm]. 2-Hydroxyphenylacetate diffusion extracellular to periplasm, no gene assigned.
- 2-Hydroxyphenylacetate [periplasm] + H+ [periplasm] <-> 2-Hydroxyphenylacetate [cytosol] + H+ [cytosol]. 2-Hydroxyphenylacetate transport in via proton symport reversible, periplasmatic, no gene assigned.
- 2-Oxobutanoate [extracellular space] <-> 2-Oxobutanoate [periplasm]. 2-Oxobutanoate diffusion extracellular to periplasm, no gene assigned.
- 2-Oxobutanoate [periplasm] + H+ [periplasm] <-> 2-Oxobutanoate [cytosol] + H+ [cytosol]. 2-Oxobutanoate transport via proton symport, reversible, periplasmatic, no gene assigned.
- 2-Hydroxy Carbamazepine Glucuronide [extracellular space] <-> 2-Hydroxy Carbamazepine Glucuronide [periplasm]. 2-Hydroxy Carbamazepine Glucuronide diffusion extracellular to periplasm, no gene assigned.
- 2-Hydroxy Carbamazepine Glucuronide [periplasm] + H+ [periplasm] -> 2-Hydroxy Carbamazepine Glucuronide [cytosol] + H+ [cytosol]. Glucuronate transport in via proton symport 2-Hydroxy Carbamazepine Glucuronide, periplasmatic, no gene assigned.
- 2-Hydroxycarbamazepine [cytosol] -> 2-Hydroxycarbamazepine [periplasm]. beta-glucuronidase reaction product export 2-Hydroxycarbamazepine, periplasmatic, no gene assigned.
- 2-Hydroxycarbamazepine [extracellular space] <-> 2-Hydroxycarbamazepine [periplasm]. 2-Hydroxycarbamazepine diffusion extracellular to periplasm, no gene assigned.
- 2-Hydroxymetronidazole Glucuronide [extracellular space] <-> 2-Hydroxymetronidazole Glucuronide [periplasm]. 2-Hydroxymetronidazole Glucuronide diffusion extracellular to periplasm, no gene assigned.
- 2-Hydroxymetronidazole Glucuronide [periplasm] + H+ [periplasm] -> 2-Hydroxymetronidazole Glucuronide [cytosol] + H+ [cytosol]. Glucuronate transport in via proton symport 2-Hydroxymetronidazole Glucuronide, periplasmatic, no gene assigned.
- 2-Hydroxymetronidazole [cytosol] -> 2-Hydroxymetronidazole [periplasm]. beta-glucuronidase reaction product export 2-Hydroxymetronidazole, periplasmatic, no gene assigned.
- 2-Hydroxymetronidazole [extracellular space] <-> 2-Hydroxymetronidazole [periplasm]. 2-Hydroxymetronidazole diffusion extracellular to periplasm, no gene assigned.
- L-dopa [extracellular space] <-> L-dopa [periplasm]. L-dopa diffusion extracellular to periplasm, no gene assigned.
- L-dopa [periplasm] + Dopamine [cytosol] <-> L-dopa [cytosol] + Dopamine [periplasm]. L-Dopa/Dopamine antiport, periplasmatic, no gene assigned.
- Dopamine [extracellular space] <-> Dopamine [periplasm]. Dopamine diffusion extracellular to periplasm, no gene assigned.
- 3-hydroxy S-ibuprofen-glucuronide [extracellular space] <-> 3-hydroxy S-ibuprofen-glucuronide [periplasm]. 3-hydroxy S-ibuprofen-glucuronide diffusion extracellular to periplasm, no gene assigned.
- 3-hydroxy S-ibuprofen-glucuronide [periplasm] + H+ [periplasm] -> 3-hydroxy S-ibuprofen-glucuronide [cytosol] + H+ [cytosol]. Glucuronate transport in via proton symport (in),3-hydroxy S-ibuprofen-glucuronide, periplasmatic, no gene assigned.
- 3-hydroxy S-ibuprofen [cytosol] -> 3-hydroxy S-ibuprofen [periplasm]. beta-glucuronidase reaction product export,3-hydroxy S-ibuprofen, periplasmatic, no gene assigned.
- 3-hydroxy S-ibuprofen [extracellular space] <-> 3-hydroxy S-ibuprofen [periplasm]. 3-hydroxy S-ibuprofen diffusion extracellular to periplasm, no gene assigned.
- 3-methoxy-acetaminophen [cytosol] -> 3-methoxy-acetaminophen [periplasm]. beta-glucuronidase reaction product export 3-methoxy-acetaminophen, periplasmatic, no gene assigned.
- 3-methoxy-acetaminophen [extracellular space] <-> 3-methoxy-acetaminophen [periplasm]. 3-methoxy-acetaminophen diffusion extracellular to periplasm, no gene assigned.
- 3-Hydroxy Carbamazepine Glucuronide [extracellular space] <-> 3-Hydroxy Carbamazepine Glucuronide [periplasm]. 3-Hydroxy Carbamazepine Glucuronide diffusion extracellular to periplasm, no gene assigned.
- 3-Hydroxy Carbamazepine Glucuronide [periplasm] + H+ [periplasm] -> 3-Hydroxy Carbamazepine Glucuronide [cytosol] + H+ [cytosol]. Glucuronate transport in via proton symport 3-Hydroxy Carbamazepine Glucuronide, periplasmatic, no gene assigned.
- 3-Hydroxycarbamazepine [cytosol] -> 3-Hydroxycarbamazepine [periplasm]. beta-glucuronidase reaction product export 3-Hydroxycarbamazepine, periplasmatic, no gene assigned.
- 3-Hydroxycarbamazepine [extracellular space] <-> 3-Hydroxycarbamazepine [periplasm]. 3-Hydroxycarbamazepine diffusion extracellular to periplasm, no gene assigned.
- 3-Hydroxydesloratadine Glucuronide [extracellular space] <-> 3-Hydroxydesloratadine Glucuronide [periplasm]. 3-Hydroxydesloratadine Glucuronide diffusion extracellular to periplasm, no gene assigned.
- 3-Hydroxydesloratadine Glucuronide [periplasm] + H+ [periplasm] -> 3-Hydroxydesloratadine Glucuronide [cytosol] + H+ [cytosol]. Glucuronate transport in via proton symport 3-Hydroxydesloratadine Glucuronide, periplasmatic, no gene assigned.
- 3-Hydroxydesloratadine [cytosol] -> 3-Hydroxydesloratadine [periplasm]. beta-glucuronidase reaction product export 3-Hydroxydesloratadine, periplasmatic, no gene assigned.
- 3-Hydroxydesloratadine [extracellular space] <-> 3-Hydroxydesloratadine [periplasm]. 3-Hydroxydesloratadine diffusion extracellular to periplasm, no gene assigned.
- 3-Hydroxy N-Desethylamiodarone Glucuronide (3-Hydroxy_MDEA_Glc) (M15) [extracellular space] <-> 3-Hydroxy N-Desethylamiodarone Glucuronide (3-Hydroxy_MDEA_Glc) (M15) [periplasm]. 3-Hydroxy N-Desethylamiodarone Glucuronide (3-Hydroxy_MDEA_Glc) (M15) diffusion extracellular to periplasm, no gene assigned.
- 3-Hydroxy N-Desethylamiodarone Glucuronide (3-Hydroxy_MDEA_Glc) (M15) [periplasm] + H+ [periplasm] -> 3-Hydroxy N-Desethylamiodarone Glucuronide (3-Hydroxy_MDEA_Glc) (M15) [cytosol] + H+ [cytosol]. Glucuronate transport in via proton symport 3-Hydroxy N-Desethylamiodarone Glucuronide (3-Hydroxy_MDEA_Glc) (M15), periplasmatic, no gene assigned.
- 3-Hydroxy N-Desethylamiodarone (3-Hydroxy_MDEA) (M8) [cytosol] -> 3-Hydroxy N-Desethylamiodarone (3-Hydroxy_MDEA) (M8) [periplasm]. beta-glucuronidase reaction product export 3-Hydroxy N-Desethylamiodarone (3-Hydroxy_MDEA) (M8), periplasmatic, no gene assigned.
- 3-Hydroxy N-Desethylamiodarone (3-Hydroxy_MDEA) (M8) [extracellular space] <-> 3-Hydroxy N-Desethylamiodarone (3-Hydroxy_MDEA) (M8) [periplasm]. 3-Hydroxy N-Desethylamiodarone (3-Hydroxy_MDEA) (M8) diffusion extracellular to periplasm, no gene assigned.
- 3-Hydroxymorphinan O-Glucuronide [extracellular space] <-> 3-Hydroxymorphinan O-Glucuronide [periplasm]. 3-Hydroxymorphinan O-Glucuronide diffusion extracellular to periplasm, no gene assigned.
- 3-Hydroxymorphinan O-Glucuronide [periplasm] + H+ [periplasm] -> 3-Hydroxymorphinan O-Glucuronide [cytosol] + H+ [cytosol]. Glucuronate transport in via proton symport 3-Hydroxymorphinan O-Glucuronide, periplasmatic, no gene assigned.
- 3-Hydroxymorphinan [cytosol] -> 3-Hydroxymorphinan [periplasm]. beta-glucuronidase reaction product export 3-Hydroxymorphinan, periplasmatic, no gene assigned.
- 3-Hydroxymorphinan [extracellular space] <-> 3-Hydroxymorphinan [periplasm]. 3-Hydroxymorphinan diffusion extracellular to periplasm, no gene assigned.
- 4-Aminobutanoate [extracellular space] <-> 4-Aminobutanoate [periplasm]. 4-Aminobutanoate diffusion extracellular to periplasm, no gene assigned.
- 4-Aminobutanoate [periplasm] + H+ [periplasm] -> 4-Aminobutanoate [cytosol] + H+ [cytosol]. 4-aminobutyrate reversible transport in via proton symport, irreversible, periplasmatic, no gene assigned.
- 4-Aminobutanoate [cytosol] + L-glutamate [periplasm] <-> 4-Aminobutanoate [periplasm] + L-glutamate [cytosol]. 4-aminobutyrate/glutamate antiport, periplasmatic, no gene assigned.
- 4-Aminobenzoate [extracellular space] <-> 4-Aminobenzoate [periplasm]. 4-Aminobenzoate diffusion extracellular to periplasm, no gene assigned.
- 4-Aminobenzoate [periplasm] + H+ [periplasm] -> 4-Aminobenzoate [cytosol] + H+ [cytosol]. 4-aminobenzoic acid transport via proton symport, periplasmatic, no gene assigned.
- 4-Dehydroxytempol 1-O-Glucuronide [extracellular space] <-> 4-Dehydroxytempol 1-O-Glucuronide [periplasm]. 4-Dehydroxytempol 1-O-Glucuronide diffusion extracellular to periplasm, no gene assigned.
- 4-Dehydroxytempol 1-O-Glucuronide [periplasm] + H+ [periplasm] -> 4-Dehydroxytempol 1-O-Glucuronide [cytosol] + H+ [cytosol]. Glucuronate transport in via proton symport 4-Dehydroxytempol 1-O-Glucuronide, periplasmatic, no gene assigned.
- 4-Dehydroxytempol [cytosol] -> 4-Dehydroxytempol [periplasm]. beta-glucuronidase reaction product export 4-Dehydroxytempol, periplasmatic, no gene assigned.
- 4-Dehydroxytempol [extracellular space] <-> 4-Dehydroxytempol [periplasm]. 4-Dehydroxytempol diffusion extracellular to periplasm, no gene assigned.
- 4-OH-midazolam-glucuronide [extracellular space] <-> 4-OH-midazolam-glucuronide [periplasm]. 4-OH-midazolam-glucuronide diffusion extracellular to periplasm, no gene assigned.
- 4-OH-midazolam-glucuronide [periplasm] + H+ [periplasm] -> 4-OH-midazolam-glucuronide [cytosol] + H+ [cytosol]. Glucuronate transport in via proton symport 4-OH-midazolam-glucuronide, periplasmatic, no gene assigned.
- 4-OH-midazolam [cytosol] -> 4-OH-midazolam [periplasm]. beta-glucuronidase reaction product export 4-OH-midazolam, periplasmatic, no gene assigned.
- 4-OH-midazolam [extracellular space] <-> 4-OH-midazolam [periplasm]. 4-OH-midazolam diffusion extracellular to periplasm, no gene assigned.
- 4-Hydroxydiclofenac Glucuronide [extracellular space] <-> 4-Hydroxydiclofenac Glucuronide [periplasm]. 4-Hydroxydiclofenac Glucuronide diffusion extracellular to periplasm, no gene assigned.
- 4-Hydroxydiclofenac Glucuronide [periplasm] + H+ [periplasm] -> 4-Hydroxydiclofenac Glucuronide [cytosol] + H+ [cytosol]. Glucuronate transport in via proton symport 4-Hydroxydiclofenac Glucuronide, periplasmatic, no gene assigned.
- 4-Hydroxydiclofenac [cytosol] -> 4-Hydroxydiclofenac [periplasm]. beta-glucuronidase reaction product export 4-Hydroxydiclofenac, periplasmatic, no gene assigned.
- 4-Hydroxydiclofenac [extracellular space] <-> 4-Hydroxydiclofenac [periplasm]. 4-Hydroxydiclofenac diffusion extracellular to periplasm, no gene assigned.
- 4-Hydroxybenzyl Ketoprofen Glucuronide [extracellular space] <-> 4-Hydroxybenzyl Ketoprofen Glucuronide [periplasm]. 4-Hydroxybenzyl Ketoprofen Glucuronide diffusion extracellular to periplasm, no gene assigned.
- 4-Hydroxybenzyl Ketoprofen Glucuronide [periplasm] + H+ [periplasm] -> 4-Hydroxybenzyl Ketoprofen Glucuronide [cytosol] + H+ [cytosol]. Glucuronate transport in via proton symport 4-Hydroxybenzyl Ketoprofen Glucuronide, periplasmatic, no gene assigned.
- 4-Hydroxybenzyl Ketoprofen [cytosol] -> 4-Hydroxybenzyl Ketoprofen [periplasm]. beta-glucuronidase reaction product export 4-Hydroxybenzyl Ketoprofen, periplasmatic, no gene assigned.
- 4-Hydroxybenzyl Ketoprofen [extracellular space] <-> 4-Hydroxybenzyl Ketoprofen [periplasm]. 4-Hydroxybenzyl Ketoprofen diffusion extracellular to periplasm, no gene assigned.
- 4-Hydroxy Levamisole Glucuronide [extracellular space] <-> 4-Hydroxy Levamisole Glucuronide [periplasm]. 4-Hydroxy Levamisole Glucuronide diffusion extracellular to periplasm, no gene assigned.
- 4-Hydroxy Levamisole Glucuronide [periplasm] + H+ [periplasm] -> 4-Hydroxy Levamisole Glucuronide [cytosol] + H+ [cytosol]. Glucuronate transport in via proton symport 4-Hydroxy Levamisole Glucuronide, periplasmatic, no gene assigned.
- 4-Hydroxy Levamisole (M1) [cytosol] -> 4-Hydroxy Levamisole (M1) [periplasm]. beta-glucuronidase reaction product export 4-Hydroxy Levamisole (M1), periplasmatic, no gene assigned.
- 4-Hydroxy Levamisole (M1) [extracellular space] <-> 4-Hydroxy Levamisole (M1) [periplasm]. 4-Hydroxy Levamisole (M1) diffusion extracellular to periplasm, no gene assigned.
- 4-Hydroxymethamphetamine Glucuronide [extracellular space] <-> 4-Hydroxymethamphetamine Glucuronide [periplasm]. 4-Hydroxymethamphetamine Glucuronide diffusion extracellular to periplasm, no gene assigned.
- 4-Hydroxymethamphetamine Glucuronide [periplasm] + H+ [periplasm] -> 4-Hydroxymethamphetamine Glucuronide [cytosol] + H+ [cytosol]. Glucuronate transport in via proton symport 4-Hydroxymethamphetamine Glucuronide, periplasmatic, no gene assigned.
- 4-Hydroxymethamphetamine [cytosol] -> 4-Hydroxymethamphetamine [periplasm]. beta-glucuronidase reaction product export 4-Hydroxymethamphetamine, periplasmatic, no gene assigned.
- 4-Hydroxymethamphetamine [extracellular space] <-> 4-Hydroxymethamphetamine [periplasm]. 4-Hydroxymethamphetamine diffusion extracellular to periplasm, no gene assigned.
- 4-Hydroxypropranolol Glucuronide [extracellular space] <-> 4-Hydroxypropranolol Glucuronide [periplasm]. 4-Hydroxypropranolol Glucuronide diffusion extracellular to periplasm, no gene assigned.
- 4-Hydroxypropranolol Glucuronide [periplasm] + H+ [periplasm] -> 4-Hydroxypropranolol Glucuronide [cytosol] + H+ [cytosol]. Glucuronate transport in via proton symport 4-Hydroxypropranolol Glucuronide, periplasmatic, no gene assigned.
- 4-Hydroxypropanolol [cytosol] -> 4-Hydroxypropanolol [periplasm]. beta-glucuronidase reaction product export 4-Hydroxypropanolol, periplasmatic, no gene assigned.
- 4-Hydroxypropanolol [extracellular space] <-> 4-Hydroxypropanolol [periplasm]. 4-Hydroxypropanolol diffusion extracellular to periplasm, no gene assigned.
- 4-Hydroxy Triazolam Glucuronide [extracellular space] <-> 4-Hydroxy Triazolam Glucuronide [periplasm]. 4-Hydroxy Triazolam Glucuronide diffusion extracellular to periplasm, no gene assigned.
- 4-Hydroxy Triazolam Glucuronide [periplasm] + H+ [periplasm] -> 4-Hydroxy Triazolam Glucuronide [cytosol] + H+ [cytosol]. Glucuronate transport in via proton symport 4-Hydroxy Triazolam Glucuronide, periplasmatic, no gene assigned.
- 4-Hydroxytriazolam [cytosol] -> 4-Hydroxytriazolam [periplasm]. beta-glucuronidase reaction product export 4-Hydroxytriazolam, periplasmatic, no gene assigned.
- 4-Hydroxytriazolam [extracellular space] <-> 4-Hydroxytriazolam [periplasm]. 4-Hydroxytriazolam diffusion extracellular to periplasm, no gene assigned.
- 4-Hydroxyvoriconazole Glucuronide [extracellular space] <-> 4-Hydroxyvoriconazole Glucuronide [periplasm]. 4-Hydroxyvoriconazole Glucuronide diffusion extracellular to periplasm, no gene assigned.
- 4-Hydroxyvoriconazole Glucuronide [periplasm] + H+ [periplasm] -> 4-Hydroxyvoriconazole Glucuronide [cytosol] + H+ [cytosol]. Glucuronate transport in via proton symport 4-Hydroxyvoriconazole Glucuronide, periplasmatic, no gene assigned.
- 4-Hydroxyvoriconazole [cytosol] -> 4-Hydroxyvoriconazole [periplasm]. beta-glucuronidase reaction product export 4-Hydroxyvoriconazole, periplasmatic, no gene assigned.
- 4-Hydroxyvoriconazole [extracellular space] <-> 4-Hydroxyvoriconazole [periplasm]. 4-Hydroxyvoriconazole diffusion extracellular to periplasm, no gene assigned.
- 5-Aminosalicylic Acid (Mesalamine) [extracellular space] <-> 5-Aminosalicylic Acid (Mesalamine) [periplasm]. 5-aminosalicylic acid (Mesalamine) diffusion extracellular to periplasm, no gene assigned.
- 5-Aminosalicylic Acid (Mesalamine) [periplasm] <-> 5-Aminosalicylic Acid (Mesalamine) [cytosol]. 5-aminosalicylic acid permease, periplasmatic, no gene assigned.
- 5-Fluorouracil [extracellular space] <-> 5-Fluorouracil [periplasm]. 5-Fluorouracil diffusion extracellular to periplasm, no gene assigned.
- 5-Fluorouracil [periplasm] <-> 5-Fluorouracil [cytosol]. 5-Fluorouracil transport via Faciliated Diffusion, periplasmatic, no gene assigned.
- 5-Methyltetrahydrofolate [extracellular space] <-> 5-Methyltetrahydrofolate [periplasm]. 5-Methyltetrahydrofolate diffusion extracellular to periplasm, no gene assigned.
- 5-hydroxy-fluvastatin-glucuronide [extracellular space] <-> 5-hydroxy-fluvastatin-glucuronide [periplasm]. 5-hydroxy-fluvastatin-glucuronide diffusion extracellular to periplasm, no gene assigned.
- 5-hydroxy-fluvastatin-glucuronide [periplasm] + H+ [periplasm] -> 5-hydroxy-fluvastatin-glucuronide [cytosol] + H+ [cytosol]. Glucuronate transport in via proton symport 5-hydroxy-fluvastatin-glucuronide, periplasmatic, no gene assigned.
- 5-hydroxy-fluvastatin [cytosol] -> 5-hydroxy-fluvastatin [periplasm]. beta-glucuronidase reaction product export 5-hydroxy-fluvastatin, periplasmatic, no gene assigned.
- 5-hydroxy-fluvastatin [extracellular space] <-> 5-hydroxy-fluvastatin [periplasm]. 5-hydroxy-fluvastatin diffusion extracellular to periplasm, no gene assigned.
- 5-Hydroxy-Sulfapyridine-O-Glucuronide [extracellular space] <-> 5-Hydroxy-Sulfapyridine-O-Glucuronide [periplasm]. 5-Hydroxy-Sulfapyridine-O-Glucuronide diffusion extracellular to periplasm, no gene assigned.
- 5-Hydroxy-Sulfapyridine-O-Glucuronide [periplasm] + H+ [periplasm] -> 5-Hydroxy-Sulfapyridine-O-Glucuronide [cytosol] + H+ [cytosol]. Glucuronate transport in via proton symport 5-Hydroxy-Sulfapyridine-O-Glucuronide, periplasmatic, no gene assigned.
- 5-Hydroxy-Sulfapyridine [cytosol] -> 5-Hydroxy-Sulfapyridine [periplasm]. beta-glucuronidase reaction product export 5-Hydroxy-Sulfapyridine, periplasmatic, no gene assigned.
- 5-Hydroxy-Sulfapyridine [extracellular space] <-> 5-Hydroxy-Sulfapyridine [periplasm]. 5-Hydroxy-Sulfapyridine diffusion extracellular to periplasm, no gene assigned.
- 6-beta-OH-gliclazide-glucuronide [extracellular space] <-> 6-beta-OH-gliclazide-glucuronide [periplasm]. 6-beta-OH-gliclazide-glucuronide diffusion extracellular to periplasm, no gene assigned.
- 6-beta-OH-gliclazide-glucuronide [periplasm] + H+ [periplasm] -> 6-beta-OH-gliclazide-glucuronide [cytosol] + H+ [cytosol]. Glucuronate transport in via proton symport 6-beta-OH-gliclazide-glucuronide, periplasmatic, no gene assigned.
- 6-beta-OH-gliclazide [cytosol] -> 6-beta-OH-gliclazide [periplasm]. beta-glucuronidase reaction product export 6-beta-OH-gliclazide, periplasmatic, no gene assigned.
- 6-beta-OH-gliclazide [extracellular space] <-> 6-beta-OH-gliclazide [periplasm]. 6-beta-OH-gliclazide diffusion extracellular to periplasm, no gene assigned.
- 6-hydroxy-fluvastatin-glucuronide [extracellular space] <-> 6-hydroxy-fluvastatin-glucuronide [periplasm]. 6-hydroxy-fluvastatin-glucuronide diffusion extracellular to periplasm, no gene assigned.
- 6-hydroxy-fluvastatin-glucuronide [periplasm] + H+ [periplasm] -> 6-hydroxy-fluvastatin-glucuronide [cytosol] + H+ [cytosol]. Glucuronate transport in via proton symport 6-hydroxy-fluvastatin-glucuronide, periplasmatic, no gene assigned.
- 6-hydroxy-fluvastatin [cytosol] -> 6-hydroxy-fluvastatin [periplasm]. beta-glucuronidase reaction product export 6-hydroxy-fluvastatin, periplasmatic, no gene assigned.
- 6-hydroxy-fluvastatin [extracellular space] <-> 6-hydroxy-fluvastatin [periplasm]. 6-hydroxy-fluvastatin diffusion extracellular to periplasm, no gene assigned.
- 7-Aminoclonazepam [extracellular space] <-> 7-Aminoclonazepam [periplasm]. 7-Aminoclonazepam diffusion extracellular to periplasm, no gene assigned.
- 7-beta-OH-gliclazide-glucuronide [extracellular space] <-> 7-beta-OH-gliclazide-glucuronide [periplasm]. 7-beta-OH-gliclazide-glucuronide diffusion extracellular to periplasm, no gene assigned.
- 7-beta-OH-gliclazide-glucuronide [periplasm] + H+ [periplasm] -> 7-beta-OH-gliclazide-glucuronide [cytosol] + H+ [cytosol]. Glucuronate transport in via proton symport (in),7-beta-OH-gliclazide-glucuronide, periplasmatic, no gene assigned.
- 7-beta-OH-gliclazide [cytosol] -> 7-beta-OH-gliclazide [periplasm]. beta-glucuronidase reaction product export,7-beta-OH-gliclazide, periplasmatic, no gene assigned.
- 7-beta-OH-gliclazide [extracellular space] <-> 7-beta-OH-gliclazide [periplasm]. 7-beta-OH-gliclazide diffusion extracellular to periplasm, no gene assigned.
- 7-Dehydrochenodeoxycholate [extracellular space] <-> 7-Dehydrochenodeoxycholate [periplasm]. 7-Dehydrochenodeoxycholate diffusion extracellular to periplasm, no gene assigned.
- 3alpha,12alpha-Dihydroxy-7-oxo-5beta-cholanate [extracellular space] <-> 3alpha,12alpha-Dihydroxy-7-oxo-5beta-cholanate [periplasm]. 3alpha,12alpha-Dihydroxy-7-oxo-5beta-cholanate diffusion extracellular to periplasm, no gene assigned.
- 3alpha,12alpha-Dihydroxy-7-oxo-5beta-cholanate [periplasm] + H+ [periplasm] <-> 3alpha,12alpha-Dihydroxy-7-oxo-5beta-cholanate [cytosol] + H+ [cytosol]. Bile acid transport, 7-Dehydrocholate, periplasmatic, no gene assigned.
- 7-hydroxy-Efavirenz Glucuronide [extracellular space] <-> 7-hydroxy-Efavirenz Glucuronide [periplasm]. 7-hydroxy-Efavirenz Glucuronide diffusion extracellular to periplasm, no gene assigned.
- 7-hydroxy-Efavirenz Glucuronide [periplasm] + H+ [periplasm] -> 7-hydroxy-Efavirenz Glucuronide [cytosol] + H+ [cytosol]. Glucuronate transport in via proton symport 7-hydroxy-Efavirenz Glucuronide, periplasmatic, no gene assigned.
- 7-hydroxy-Efavirenz [cytosol] -> 7-hydroxy-Efavirenz [periplasm]. beta-glucuronidase reaction product export 7-hydroxy-Efavirenz, periplasmatic, no gene assigned.
- 7-hydroxy-Efavirenz [extracellular space] <-> 7-hydroxy-Efavirenz [periplasm]. 7-hydroxy-Efavirenz diffusion extracellular to periplasm, no gene assigned.
- 8,14-Dihydroxyefavirenz Glucuronide [extracellular space] <-> 8,14-Dihydroxyefavirenz Glucuronide [periplasm]. 8,14-Dihydroxyefavirenz Glucuronide diffusion extracellular to periplasm, no gene assigned.
- 8,14-Dihydroxyefavirenz Glucuronide [periplasm] + H+ [periplasm] -> 8,14-Dihydroxyefavirenz Glucuronide [cytosol] + H+ [cytosol]. Glucuronate transport in via proton symport 8 14-Dihydroxyefavirenz Glucuronide, periplasmatic, no gene assigned.
- 8,14-Dihydroxyefavirenz [cytosol] -> 8,14-Dihydroxyefavirenz [periplasm]. beta-glucuronidase reaction product export 8 14-Dihydroxyefavirenz, periplasmatic, no gene assigned.
- 8,14-Dihydroxyefavirenz [extracellular space] <-> 8,14-Dihydroxyefavirenz [periplasm]. 8,14-Dihydroxyefavirenz diffusion extracellular to periplasm, no gene assigned.
- 8-hydroxy-Efavirenz Glucuronide [extracellular space] <-> 8-hydroxy-Efavirenz Glucuronide [periplasm]. 8-hydroxy-Efavirenz Glucuronide diffusion extracellular to periplasm, no gene assigned.
- 8-hydroxy-Efavirenz Glucuronide [periplasm] + H+ [periplasm] -> 8-hydroxy-Efavirenz Glucuronide [cytosol] + H+ [cytosol]. Glucuronate transport in via proton symport 8-hydroxy-Efavirenz Glucuronide, periplasmatic, no gene assigned.
- 8-hydroxy-Efavirenz [cytosol] -> 8-hydroxy-Efavirenz [periplasm]. beta-glucuronidase reaction product export 8-hydroxy-Efavirenz, periplasmatic, no gene assigned.
- 8-hydroxy-Efavirenz [extracellular space] <-> 8-hydroxy-Efavirenz [periplasm]. 8-hydroxy-Efavirenz diffusion extracellular to periplasm, no gene assigned.
- N-Acetyl-5-Aminosalicylic Acid [cytosol] <-> N-Acetyl-5-Aminosalicylic Acid [periplasm]. N-Acetyl-5-Aminosalicylic Acid permease, periplasmatic, no gene assigned.
- N-Acetyl-5-Aminosalicylic Acid [extracellular space] <-> N-Acetyl-5-Aminosalicylic Acid [periplasm]. N-Acetyl-5-Aminosalicylic Acid diffusion extracellular to periplasm, no gene assigned.
- Acetoacetate [extracellular space] <-> Acetoacetate [periplasm]. acetoacetate diffusion extracellular to periplasm, no gene assigned.
- Acetoacetate [periplasm] + H+ [periplasm] <-> Acetoacetate [cytosol] + H+ [cytosol]. Acetoacetate Transport via Proton Symport, periplasmatic, no gene assigned.
- Acetaldehyde [extracellular space] <-> Acetaldehyde [periplasm]. acetaldehyde diffusion extracellular to periplasm, no gene assigned.
- Acetaldehyde [periplasm] <-> Acetaldehyde [cytosol]. Acetaldehyde Reversible Transport, periplasmatic, no gene assigned.
- N-acetyl-D-glucosamine [extracellular space] <-> N-acetyl-D-glucosamine [periplasm]. N-acetyl-D-glucosamine diffusion extracellular to periplasm, no gene assigned.
- N-acetyl-D-glucosamine [periplasm] + Phosphoenolpyruvate [cytosol] -> N-acetyl-D-glucosamine 6-phosphate(2-) [cytosol] + Pyruvate [cytosol]. N-Acetyl-D-glucosamine transport via PEP:Pyr PTS, periplasmatic, no gene assigned.
- N-Acetylisoniazid [cytosol] <-> N-Acetylisoniazid [periplasm]. N-Acetylisoniazid permease, periplasmatic, no gene assigned.
- N-Acetylisoniazid [extracellular space] <-> N-Acetylisoniazid [periplasm]. N-Acetylisoniazid diffusion extracellular to periplasm, no gene assigned.
- Acetaminophen glucuronide [extracellular space] <-> Acetaminophen glucuronide [periplasm]. Acetaminophen glucuronide diffusion extracellular to periplasm, no gene assigned.
- Acetaminophen glucuronide [periplasm] + H+ [periplasm] -> Acetaminophen glucuronide [cytosol] + H+ [cytosol]. Glucuronate transport in via proton symport Acetaminophen glucuronide, periplasmatic, no gene assigned.
- Acetaminophen Glucuronide [extracellular space] <-> Acetaminophen Glucuronide [periplasm]. Acetaminophen Glucuronide diffusion extracellular to periplasm, no gene assigned.
- Acetaminophen Glucuronide [periplasm] + H+ [periplasm] -> Acetaminophen Glucuronide [cytosol] + H+ [cytosol]. Glucuronate transport in via proton symport Acetaminophen Glucuronide, periplasmatic, no gene assigned.
- acetaminophen/ paracetamol [cytosol] -> acetaminophen/ paracetamol [periplasm]. beta-glucuronidase reaction product export Acetaminophen, periplasmatic, no gene assigned.
- acetaminophen/ paracetamol [extracellular space] <-> acetaminophen/ paracetamol [periplasm]. acetaminophen/ paracetamol diffusion extracellular to periplasm, no gene assigned.
- Acetyl 4-Aminobenzoylglycine Glucuronide [extracellular space] <-> Acetyl 4-Aminobenzoylglycine Glucuronide [periplasm]. Acetyl 4-Aminobenzoylglycine Glucuronide diffusion extracellular to periplasm, no gene assigned.
- Acetyl 4-Aminobenzoylglycine Glucuronide [periplasm] + H+ [periplasm] -> Acetyl 4-Aminobenzoylglycine Glucuronide [cytosol] + H+ [cytosol]. Glucuronate transport in via proton symport Acetyl 4-Aminobenzoylglycine Glucuronide, periplasmatic, no gene assigned.
- Acetyl 4-Aminobenzoylglycine [cytosol] -> Acetyl 4-Aminobenzoylglycine [periplasm]. beta-glucuronidase reaction product export Acetyl 4-Aminobenzoylglycine, periplasmatic, no gene assigned.
- Acetyl 4-Aminobenzoylglycine [extracellular space] <-> Acetyl 4-Aminobenzoylglycine [periplasm]. Acetyl 4-Aminobenzoylglycine diffusion extracellular to periplasm, no gene assigned.
- Acetate [extracellular space] <-> Acetate [periplasm]. acetate diffusion extracellular to periplasm, no gene assigned.
- Acetate [periplasm] <-> Acetate [cytosol]. acetate transporter, periplasmatic, no gene assigned.
- Adenosine [extracellular space] <-> Adenosine [periplasm]. Adenosine diffusion extracellular to periplasm, no gene assigned.
- Adenosine [periplasm] + H+ [periplasm] <-> Adenosine [cytosol] + H+ [cytosol]. Adenosine Transport Cnt3, periplasmatic, no gene assigned.
- Adenosylcobalamin [extracellular space] <-> Adenosylcobalamin [periplasm]. Adenosylcobalamin diffusion extracellular to periplasm, no gene assigned.
- Adenosylcobalamin [periplasm] + ATP [cytosol] + H2O [cytosol] -> Adenosylcobalamin [cytosol] + ADP [cytosol] + H+ [cytosol] + phosphate [cytosol]. Adenosylcobalamin transport via ABC system, periplasmatic, no gene assigned.
- Adenosylcobalamin [cytosol] -> Adenosylcobalamin [periplasm]. Release of B12 by SIMPle Diffusion, periplasmatic, no gene assigned.
- 2-Oxoglutarate [extracellular space] <-> 2-Oxoglutarate [periplasm]. 2-Oxoglutarate diffusion extracellular to periplasm, no gene assigned.